AGORA2 Staphylococcus aureus M0330: Transport, extracellular (part 2 of 2)
Organism: Staphylococcus aureus M0330
190 reactions and 148 genes.

89. Glycyl-L-proline transport via ABC system
   ATP [cytosol] + Glycylproline [extracellular space] + H2O [cytosol] => ADP [cytosol] + Glycylproline [cytosol] + H+ [cytosol] + phosphate [cytosol]
   Genes: (SYM_RS11940 or SYM_RS11920) or (SYM_RS11910 or SYM_RS11950) or (SYM_RS11935 or SYM_RS11915) or SYM_RS06060 or (SYM_RS08370 or SYM_RS11930 or SYM_RS11925)
   MetaNetX MNXR27780

90. Glycyl-L-tyrosine transport via ABC system
   ATP [cytosol] + Glycyl-L-tyrosine [extracellular space] + H2O [cytosol] => ADP [cytosol] + Glycyl-L-tyrosine [cytosol] + H+ [cytosol] + phosphate [cytosol]
   Genes: (SYM_RS11920 or SYM_RS11940) or (SYM_RS11910 or SYM_RS11950) or (SYM_RS11935 or SYM_RS11915) or SYM_RS06060 or (SYM_RS11930 or SYM_RS11925 or SYM_RS08370)
   MetaNetX MNXR29611

91. Glycine Reversible Transport via Proton Symport
   Glycine [extracellular space] + H+ [extracellular space] <=> Glycine [cytosol] + H+ [cytosol]
   Genes: 1157023.3.2286_7.peg or 1157023.3.383_7.peg
   MetaNetX MNXR100368

92. H2O Transport via Diffusion
   H2O [extracellular space] <=> H2O [cytosol]
   MetaNetX MNXR98641

93. h2s transport (diffusion)
   Hydrogen sulfide [extracellular space] <=> Hydrogen sulfide [cytosol]
   MetaNetX MNXR31666

94. Heme transport via ABC system, EC 3.6.3.41
   ATP [cytosol] + H2O [cytosol] + Protoheme [extracellular space] => ADP [cytosol] + H+ [cytosol] + Protoheme [cytosol] + phosphate [cytosol]
   Genes: (SYM_RS12155 or SYM_RS04650 or SYM_RS07770) and SYM_RS04645 and SYM_RS04640
   MetaNetX MNXR76153

95. Mercury (Hg+2) ABC transporter
   ATP [cytosol] + H2O [cytosol] + Hg2+ [cytosol] => ADP [cytosol] + H+ [cytosol] + Hg2+ [extracellular space] + phosphate [cytosol]
   Genes: SYM_RS06505
   MetaNetX MNXR2956

96. Transport of L-Histidine by Y+ Transporter
   L-histidine [cytosol] <=> L-histidine [extracellular space]
   Genes: 1157023.3.260_16.peg

97. L-isoleucine reversible transport via proton symport
   H+ [extracellular space] + L-isoleucine [extracellular space] <=> H+ [cytosol] + L-isoleucine [cytosol]
   Genes: SYM_RS13995 or SYM_RS08120 or SYM_RS08700
   MetaNetX MNXR3095

98. Transport of L-Isoleucine  via Sodium Symport
   L-isoleucine [extracellular space] + Sodium [extracellular space] => L-isoleucine [cytosol] + Sodium [cytosol]
   Genes: 1157023.3.1997_27.peg or 1157023.3.944_27.peg
   MetaNetX MNXR100823

99. Inosine Transport in via Proton Symport, Reversible
   H+ [extracellular space] + Inosine [extracellular space] <=> H+ [cytosol] + Inosine [cytosol]
   Genes: SYM_RS09725
   MetaNetX MNXR100850

100. Lactose transport via PEP:Pyr PTS, EC 2.8.3.1
   Lactose [extracellular space] + Phosphoenolpyruvate [cytosol] => Lactose 6-phosphate [cytosol] + Pyruvate [cytosol]
   Genes: SYM_RS04715 or SYM_RS04720 or SYM_RS04715
   MetaNetX MNXR3198

101. L-leucine reversible transport via proton symport
   H+ [extracellular space] + L-leucine [extracellular space] <=> H+ [cytosol] + L-leucine [cytosol]
   Genes: SYM_RS13995 or SYM_RS08700 or SYM_RS08120
   MetaNetX MNXR3223

102. Transport of L-Leucine via Sodium Symport
   L-leucine [extracellular space] + Sodium [extracellular space] => L-leucine [cytosol] + Sodium [cytosol]
   Genes: 1157023.3.1997_27.peg or 1157023.3.944_27.peg
   MetaNetX MNXR101056

103. L-lysine transport out via proton antiport (cytoplasm to extracellular)
   H+ [extracellular space] + L-lysine [cytosol] => H+ [cytosol] + L-lysine [extracellular space]
   Genes: SYM_RS11110

104. L-Lactate Reversible Transport via Proton Symport
   H+ [extracellular space] + L-lactate [extracellular space] <=> H+ [cytosol] + L-lactate [cytosol]
   Genes: SYM_RS07745 or SYM_RS05560
   MetaNetX MNXR101277

105. na1[c]/malate symporter
   L-malate [extracellular space] + Sodium [extracellular space] <=> L-malate [cytosol] + Sodium [cytosol]
   Genes: SYM_RS07180
   MetaNetX MNXR27594

106. L-malate reversible transport via proton symport
   H+ [extracellular space] + L-malate [extracellular space] <=> H+ [cytosol] + L-malate [cytosol]
   Genes: SYM_RS07180
   MetaNetX MNXR3409

107. maltohexaose transport via ABC system
   ATP [cytosol] + H2O [cytosol] + Maltohexaose [extracellular space] => ADP [cytosol] + H+ [cytosol] + Maltohexaose [cytosol] + phosphate [cytosol]
   Genes: SYM_RS08265 or SYM_RS08270 or SYM_RS08255 or SYM_RS08260
   MetaNetX MNXR55687

108. Maltotriose transport via ABC system, EC 3.6.3
   ATP [cytosol] + H2O [cytosol] + maltotriose [extracellular space] => ADP [cytosol] + H+ [cytosol] + maltotriose [cytosol] + phosphate [cytosol]
   Genes: SYM_RS08270 and SYM_RS08255 and SYM_RS08265 and SYM_RS08260
   MetaNetX MNXR55689

109. maltose transport via ABC system, EC 3.6.3.19
   ATP [cytosol] + H2O [cytosol] + Maltose [extracellular space] => ADP [cytosol] + H+ [cytosol] + Maltose [cytosol] + phosphate [cytosol]
   Genes: SYM_RS08255 or SYM_RS08255 or (SYM_RS08270 and SYM_RS08265 and SYM_RS08260)
   MetaNetX MNXR3403

110. maltose transport via PEP:Pyr PTS
   Maltose [extracellular space] + Phosphoenolpyruvate [cytosol] => Maltose 6-phosphate [cytosol] + Pyruvate [cytosol]
   Genes: SYM_RS08395 and unknown gene and SYM_RS08395 and SYM_RS12380
   MetaNetX MNXR3404

111. Mannose-6-phosphate transport via phosphate antiport
   D-Mannose 6-phosphate [extracellular space] + 2 phosphate [cytosol] => D-Mannose 6-phosphate [cytosol] + 2 phosphate [extracellular space]
   Genes: SYM_RS08295
   MetaNetX MNXR3419

112. mannose transport via ABC transporter
   ATP [cytosol] + H2O [cytosol] + D-Mannose [extracellular space] => ADP [cytosol] + H+ [cytosol] + D-Mannose [cytosol] + phosphate [cytosol]

113. D-mannose transport via PEP:Pyr PTS
   D-Mannose [extracellular space] + Phosphoenolpyruvate [cytosol] => D-Mannose 6-phosphate [cytosol] + Pyruvate [cytosol]
   Genes: SYM_RS12380 and SYM_RS06920 and SYM_RS06920 and unknown gene and SYM_RS06920
   MetaNetX MNXR3429

114. L-methionyl-L-alanine transport via ABC system
   ATP [cytosol] + H2O [cytosol] + L-methionyl-L-alanine [extracellular space] => ADP [cytosol] + H+ [cytosol] + L-methionyl-L-alanine [cytosol] + phosphate [cytosol]
   Genes: (SYM_RS11940 or SYM_RS11920) or (SYM_RS11950 or SYM_RS11910) or (SYM_RS11935 or SYM_RS11915) or SYM_RS06060 or (SYM_RS08370 or SYM_RS11930 or SYM_RS11925)
   MetaNetX MNXR79907

115. D-methionine transport via ABC system
   ATP [cytosol] + H2O [cytosol] + D-Methionine [extracellular space] => ADP [cytosol] + H+ [cytosol] + D-Methionine [cytosol] + phosphate [cytosol]
   Genes: (SYM_RS09335 or SYM_RS11175) and unknown gene and (SYM_RS09340 or SYM_RS11180)
   MetaNetX MNXR3489

116. L-methionine S-oxide transport via ABC system
   ATP [cytosol] + H2O [cytosol] + L-Methionine Sulfoxide [extracellular space] => ADP [cytosol] + H+ [cytosol] + L-Methionine Sulfoxide [cytosol] + phosphate [cytosol]
   Genes: (SYM_RS11175 or SYM_RS09335) and unknown gene and (SYM_RS11180 or SYM_RS09340)
   MetaNetX MNXR3496

117. L-methionine R-oxide transport via ABC system
   ATP [cytosol] + H2O [cytosol] + L-methionine-R-sulfoxide [extracellular space] => ADP [cytosol] + H+ [cytosol] + L-methionine-R-sulfoxide [cytosol] + phosphate [cytosol]
   Genes: (SYM_RS11175 or SYM_RS09335) and (SYM_RS11180 or SYM_RS09340) and unknown gene
   MetaNetX MNXR27805

118. L-methionine transport via ABC system
   ATP [cytosol] + H2O [cytosol] + L-methionine [extracellular space] => ADP [cytosol] + H+ [cytosol] + L-methionine [cytosol] + phosphate [cytosol]
   Genes: 1157023.3.1073_23.peg or 1157023.3.1430_23.peg or 1157023.3.1432_25.peg or 1157023.3.626_28.peg or 1157023.3.628_26.peg
   MetaNetX MNXR3503

119. L-methionine reversible transport via proton symport
   H+ [extracellular space] + L-methionine [extracellular space] <=> H+ [cytosol] + L-methionine [cytosol]
   Genes: 1157023.3.271.peg

120. Menaquinone Secretion/ Uptake (Menaquinone 8)
   Menaquinone 8 [cytosol] <=> Menaquinone 8 [extracellular space]

121. mannitol transport via PEP:Pyr PTS
   D-Mannitol [extracellular space] + Phosphoenolpyruvate [cytosol] => D-Mannitol 1-phosphate [cytosol] + Pyruvate [cytosol]
   Genes: SYM_RS12380 and SYM_RS04515 and SYM_RS04505 and SYM_RS04505 and unknown gene
   MetaNetX MNXR38088

122. manganese transport via ABC system, EC 3.6.3.35
   ATP [cytosol] + H2O [cytosol] + Mn2+ [extracellular space] => ADP [cytosol] + H+ [cytosol] + Mn2+ [cytosol] + phosphate [cytosol]
   Genes: SYM_RS10270 and unknown gene and SYM_RS10265 and SYM_RS10275
   MetaNetX MNXR19986

123. manganese transport in via proton symport
   H+ [extracellular space] + Mn2+ [extracellular space] => H+ [cytosol] + Mn2+ [cytosol]
   Genes: SYM_RS12485
   MetaNetX MNXR69476

124. Menaquinone 7 secretion
   Menaquinone 7 [cytosol] => Menaquinone 7 [extracellular space]

125. Nicotinic acid transport by proton symport reversible
   H+ [cytosol] + Nicotinate [cytosol] <=> H+ [extracellular space] + Nicotinate [extracellular space]

126. sodium transport out via proton antiport
   H+ [extracellular space] + Sodium [cytosol] => H+ [cytosol] + Sodium [extracellular space]
   Genes: (SYM_RS10255 or SYM_RS12020 or SYM_RS05920) or (SYM_RS05230 and (SYM_RS10255 or SYM_RS12020 or SYM_RS05920))

127. Nicotinamide transport by proton symport reversible
   H+ [cytosol] + Nicotinamide [cytosol] <=> H+ [extracellular space] + Nicotinamide [extracellular space]
   MetaNetX MNXR29121

128. Transport of Ammonium ion, EC 3.2.1.18
   Ammonium [extracellular space] <=> Ammonium [cytosol]
   MetaNetX MNXR82602

129. nickel transport via ABC system, EC 3.6.3.24
   ATP [cytosol] + H2O [cytosol] + nickel [extracellular space] => ADP [cytosol] + H+ [cytosol] + nickel [cytosol] + phosphate [cytosol]
   Genes: SYM_RS07195
   MetaNetX MNXR19978

130. nitrate transport in via proton symport
   H+ [extracellular space] + Nitrate [extracellular space] => H+ [cytosol] + Nitrate [cytosol]
   Genes: SYM_RS05660
   MetaNetX MNXR3846

131. nitrate transport in via nitrite antiport
   Nitrite [cytosol] + Nitrate [extracellular space] => Nitrite [extracellular space] + Nitrate [cytosol]
   Genes: 1157023.3.333_15.peg

132. O2 transport in via diffusion
   O2 [extracellular space] => O2 [cytosol]

133. Lead (Pb+2) ABC transporter
   ATP [cytosol] + H2O [cytosol] + Lead [cytosol] => ADP [cytosol] + H+ [cytosol] + Lead [extracellular space] + phosphate [cytosol]
   Genes: SYM_RS06505
   MetaNetX MNXR94339

134. pimelate transport via diffusion, reversible
   Pimelate [extracellular space] <=> Pimelate [cytosol]

135. phosphate transport via ABC system, EC 3.6.3.27
   ATP [cytosol] + H2O [cytosol] + phosphate [extracellular space] => ADP [cytosol] + H+ [cytosol] + 2 phosphate [cytosol]
   Genes: SYM_RS13900 and SYM_RS13905 and SYM_RS13890 and SYM_RS13895
   MetaNetX MNXR4293

136. PIt6b irreversible
   H+ [extracellular space] + phosphate [extracellular space] => H+ [cytosol] + phosphate [cytosol]
   Genes: SYM_RS10430

137. PIt7ir
   3 Sodium [extracellular space] + phosphate [extracellular space] => 3 Sodium [cytosol] + phosphate [cytosol]
   Genes: SYM_RS07720

138. Pantothenate sodium symporter
   Sodium [extracellular space] + (R)-Pantothenate [extracellular space] => Sodium [cytosol] + (R)-Pantothenate [cytosol]
   Genes: 1157023.3.2492_1.peg
   MetaNetX MNXR103054

139. Diphosphate export via proton symport
   H+ [cytosol] + Diphosphate [cytosol] => H+ [extracellular space] + Diphosphate [extracellular space]
   Genes: SYM_RS10430
   MetaNetX MNXR29077

140. Transport of Proline via Pat4
   L-proline [extracellular space] <=> L-proline [cytosol]
   Genes: SYM_RS09985
   MetaNetX MNXR4457

141. L proline transport in via proton symport
   H+ [extracellular space] + L-proline [extracellular space] => H+ [cytosol] + L-proline [cytosol]
   Genes: SYM_RS09985

142. Na+/Proline-L Symporter
   Sodium [extracellular space] + L-proline [extracellular space] => Sodium [cytosol] + L-proline [cytosol]
   Genes: SYM_RS16590
   MetaNetX MNXR103197

143. Putrescine-ABC transport, EC 3.6.3.31
   ATP [cytosol] + H2O [cytosol] + Putrescine [extracellular space] => ADP [cytosol] + H+ [cytosol] + phosphate [cytosol] + Putrescine [cytosol]
   Genes: unknown gene and SYM_RS12465 and SYM_RS12455 and SYM_RS12460 and unknown genes and SYM_RS12470
   MetaNetX MNXR29076

144. riboflavin transport in via proton symport reversible
   H+ [extracellular space] + Riboflavin [extracellular space] <=> H+ [cytosol] + Riboflavin [cytosol]
   Genes: SYM_RS14360
   MetaNetX MNXR4624

145. salicin transport via PEP:Pyr PTS
   Phosphoenolpyruvate [cytosol] + Salicin [extracellular space] => Pyruvate [cytosol] + Salicin 6-phosphate [cytosol]
   Genes: unknown genes and SYM_RS12380 and unknown gene
   MetaNetX MNXR55898

146. D sorbitol transport via PEPPyr PTS
   Phosphoenolpyruvate [cytosol] + D-glucitol [extracellular space] => Pyruvate [cytosol] + D-Sorbitol 6-phosphate [cytosol]
   Genes: SYM_RS12380 and unknown genes
   MetaNetX MNXR4785

147. L-serine reversible transport via proton symport
   H+ [extracellular space] + L-serine [extracellular space] <=> H+ [cytosol] + L-serine [cytosol]
   Genes: SYM_RS15390 or SYM_RS05915
   MetaNetX MNXR104352

148. Siroheme transport via ABC system
   ATP [cytosol] + H2O [cytosol] + Siroheme [extracellular space] => ADP [cytosol] + H+ [cytosol] + phosphate [cytosol] + Siroheme [cytosol]

149. sulfate transport in via proton symport
   H+ [extracellular space] + sulfate [extracellular space] <=> H+ [cytosol] + sulfate [cytosol]
   MetaNetX MNXR4870

150. spermidine transport via ABC system, EC 3.6.3.31
   ATP [cytosol] + H2O [cytosol] + Spermidine [extracellular space] => ADP [cytosol] + H+ [cytosol] + phosphate [cytosol] + Spermidine [cytosol]
   Genes: SYM_RS12470 and unknown genes and SYM_RS12460 and SYM_RS12455 and SYM_RS12465 and unknown gene
   MetaNetX MNXR29075

151. succinate transport via proton symport
   H+ [extracellular space] + Succinate [extracellular space] <=> H+ [cytosol] + Succinate [cytosol]
   MetaNetX MNXR4949

152. sucrose transport via PEP:Pyr PTS, EC 2.7.1.69
   Phosphoenolpyruvate [cytosol] + Sucrose [extracellular space] => Pyruvate [cytosol] + Sucrose 6-phosphate [cytosol]
   Genes: SYM_RS12380 and SYM_RS05615 and SYM_RS05615 and unknown gene
   MetaNetX MNXR4963

153. Thymidine Transport in via Proton Symport Reversible
   H+ [extracellular space] + Thymidine [extracellular space] <=> H+ [cytosol] + Thymidine [cytosol]
   Genes: SYM_RS09725
   MetaNetX MNXR5042

154. Thymidine Transport in via Sodium Symport
   Sodium [extracellular space] + Thymidine [extracellular space] => Sodium [cytosol] + Thymidine [cytosol]
   Genes: SYM_RS08735
   MetaNetX MNXR104819

155. thiamine transport via ABC system
   ATP [cytosol] + H2O [cytosol] + Thiamin [extracellular space] => ADP [cytosol] + H+ [cytosol] + phosphate [cytosol] + Thiamin [cytosol]
   MetaNetX MNXR5051

156. Thiamine Transprot (Passive - Red Blood Cell)
   Thiamin [extracellular space] <=> Thiamin [cytosol]
   MetaNetX MNXR104831

157. Trimethylamine N-oxide transport via proton symport, reversible
   H+ [extracellular space] + Trimethylamine N-oxide [extracellular space] <=> H+ [cytosol] + Trimethylamine N-oxide [cytosol]

158. Trimethylamine transport via proton symport, reversible
   H+ [extracellular space] + trimethylamine [extracellular space] <=> H+ [cytosol] + trimethylamine [cytosol]

159. trehalose transport via PEP:Pyr PTS, EC 2.7.1.69
   Phosphoenolpyruvate [cytosol] + Trehalose [extracellular space] => Pyruvate [cytosol] + alpha,alpha-Trehalose 6-phosphate [cytosol]
   Genes: SYM_RS12380 and SYM_RS09400 and SYM_RS09400 and unknown gene
   MetaNetX MNXR5126

160. uracil transport in via proton symport
   H+ [extracellular space] + uracil [extracellular space] => H+ [cytosol] + uracil [cytosol]
   Genes: SYM_RS12955

161. Urea Transport via Facilitate Diffusion
   Urea [extracellular space] <=> Urea [cytosol]
   Genes: SYM_RS05165
   MetaNetX MNXR105156

162. Uridine Transport in via Proton Symport Reversible
   H+ [extracellular space] + Uridine [extracellular space] <=> H+ [cytosol] + Uridine [cytosol]
   Genes: SYM_RS09725
   MetaNetX MNXR5310

163. Uridine Transport in via Sodium Symport
   Sodium [extracellular space] + Uridine [extracellular space] => Sodium [cytosol] + Uridine [cytosol]
   Genes: SYM_RS08735
   MetaNetX MNXR105167

164. L-valine reversible transport via proton symport
   H+ [extracellular space] + L-valine [extracellular space] <=> H+ [cytosol] + L-valine [cytosol]
   Genes: SYM_RS13995 or SYM_RS08120 or SYM_RS08700
   MetaNetX MNXR5323

165. L-Valine Transport in via Sodium Symport
   Sodium [extracellular space] + L-valine [extracellular space] => Sodium [cytosol] + L-valine [cytosol]
   Genes: 1157023.3.1997_27.peg or 1157023.3.944_27.peg
   MetaNetX MNXR105189

166. xanthine transport in via proton symport
   H+ [extracellular space] + Xanthine [extracellular space] => H+ [cytosol] + Xanthine [cytosol]
   Genes: 1157023.3.1026.peg

167. zinc transport via ABC system, EC 3.6.3.5
   ATP [cytosol] + H2O [cytosol] + Zinc [extracellular space] => ADP [cytosol] + H+ [cytosol] + phosphate [cytosol] + Zinc [cytosol]
   Genes: SYM_RS14710 and SYM_RS14705 and unknown gene
   MetaNetX MNXR5385

168. Major Facilitator (Mfs) Tcdb:2.A.18.6.3
   L-glutamate [extracellular space] + Sodium [extracellular space] => L-glutamate [cytosol] + Sodium [cytosol]
   Genes: SYM_RS05450

169. Free Diffusion
   formaldehyde [extracellular space] <=> formaldehyde [cytosol]
   MetaNetX MNXR99238

170. Major Facilitator(MFS) TCDB:2.A.1.14.6
   Chloride [extracellular space] <=> Chloride [cytosol]
   MetaNetX MNXR1218

171. 7-Aminoclonazepam transport, reversible, hypothetical reaction
   7-Aminoclonazepam [extracellular space] <=> 7-Aminoclonazepam [cytosol]

172. 7-Amino Nitrozepam transport, reversible, hypothetical reaction
   7-Amino Nitrozepam [extracellular space] <=> 7-Amino Nitrozepam [cytosol]

173. Chloramphenicol transport, reversible, hypothetical reaction
   Chloramphenicol [extracellular space] <=> Chloramphenicol [cytosol]

174. Clonazepam transport, reversible, hypothetical reaction
   Clonazepam [extracellular space] <=> Clonazepam [cytosol]

175. Nitrosochloramphenicol transport, reversible, hypothetical reaction
   Nitrosochloramphenicol [extracellular space] <=> Nitrosochloramphenicol [cytosol]

176. Nitrazepam transport, reversible, hypothetical reaction
   Nitrazepam, Benzalin, Neozepam [extracellular space] <=> Nitrazepam, Benzalin, Neozepam [cytosol]

177. Adenosylcobalamin transport via ABC system
   Adenosylcobalamin [extracellular space] + ATP [cytosol] + H2O [cytosol] => Adenosylcobalamin [cytosol] + ADP [cytosol] + H+ [cytosol] + phosphate [cytosol]
   Genes: 1157023.3.121_55.peg or 1157023.3.1228_55.peg
   MetaNetX MNXR79875

178. Release of B12 by SIMPle Diffusion
   Adenosylcobalamin [cytosol] => Adenosylcobalamin [extracellular space]

179. Cob(1)alamin transport via ABC system, EC 3.6.3.33
   ATP [cytosol] + Cob(I)alamin [extracellular space] + H2O [cytosol] => ADP [cytosol] + Cob(I)alamin [cytosol] + H+ [cytosol] + phosphate [cytosol]
   MetaNetX MNXR81871

180. Cobalamin secretion
   Cob(I)alamin [cytosol] => Cob(I)alamin [extracellular space]

181. Copper transport via ABC system, EC 3.6.3.4
   ATP [cytosol] + Cu2+ [extracellular space] + H2O [cytosol] => ADP [cytosol] + Cu2+ [cytosol] + H+ [cytosol] + phosphate [cytosol]
   Genes: SYM_RS06505
   MetaNetX MNXR19990

182. Copper export via ATPase, EC 3.6.3, 3.6.3.4
   ATP [cytosol] + Cu2+ [cytosol] + H2O [cytosol] => ADP [cytosol] + Cu2+ [extracellular space] + H+ [cytosol] + phosphate [cytosol]
   Genes: SYM_RS06505
   MetaNetX MNXR19990

183. H+/K+ Gastric/Non-Gastric P-ATPase And ABC ATPase, EC 3.6.3.10, 3.6.3.12
   ATP [cytosol] + H2O [cytosol] + potassium [extracellular space] => ADP [cytosol] + H+ [extracellular space] + potassium [cytosol] + phosphate [cytosol]
   Genes: (SYM_RS07585 or SYM_RS04135) or (SYM_RS04140 or SYM_RS07580) or (SYM_RS07590 or SYM_RS04130)
   MetaNetX MNXR100657

184. potassium transport via uniport reversible (facilitated diffusion)
   potassium [extracellular space] <=> potassium [cytosol]
   MetaNetX MNXR3189

185. potassium proton antiporter irreversible
   H+ [extracellular space] + potassium [cytosol] => H+ [cytosol] + potassium [extracellular space]
   Genes: SYM_RS12400

186. ammonium transport out via K+ antiport
   potassium [cytosol] + Ammonium [extracellular space] => potassium [extracellular space] + Ammonium [cytosol]
   Genes: SYM_RS17165
   MetaNetX MNXR83450

187. magnesium transport via ABC system, EC 3.6.3.2
   ATP [cytosol] + H2O [cytosol] + magnesium [extracellular space] => ADP [cytosol] + H+ [cytosol] + magnesium [cytosol] + phosphate [cytosol]
   MetaNetX MNXR3513

188. magnesium transport in/out via permease (no H+)
   magnesium [cytosol] <=> magnesium [extracellular space]
   Genes: SYM_RS05460 or SYM_RS05610
   MetaNetX MNXR3516

189. D-ribose transport out via ABC system
   ATP [cytosol] + H2O [cytosol] + D-ribose [cytosol] => ADP [cytosol] + H+ [cytosol] + phosphate [cytosol] + D-ribose [extracellular space]
   Genes: SYM_RS08530 and unknown genes
   MetaNetX MNXR69860

190. D-ribose transport via ABC system, EC 3.6.3.17
   ATP [cytosol] + H2O [cytosol] + D-ribose [extracellular space] => ADP [cytosol] + H+ [cytosol] + phosphate [cytosol] + D-ribose [cytosol]
   Genes: (SYM_RS08530 and unknown genes or SYM_RS08535
   MetaNetX MNXR69860